AGORA2 Lachnospiraceae bacterium 1 1 57FAA: Cholesterol metabolism
Organism: Lachnospiraceae bacterium 1 1 57FAA
4 reactions and 3 genes.
Reactions are grouped by the subsystem they have in other AGORA2 strains.

- Dimethylallyl diphosphate + Isopentenyl diphosphate => Geranyl diphosphate + Diphosphate in the cytoplasm. Dimethylallyltranstransferase (EC 2.5.1.1), encoded by HMPREF0990_RS09635 and unknown genes.
- Geranyl diphosphate + Isopentenyl diphosphate => Farnesyl diphosphate + Diphosphate in the cytoplasm. Geranyltranstransferase (EC 2.5.1.10), encoded by HMPREF0990_RS09635 and unknown genes.
- Farnesyl diphosphate + Isopentenyl diphosphate => 2-trans,6-trans,10-trans-geranylgeranyl diphosphate(3-) + Diphosphate in the cytoplasm. Farnesyltranstransferase (EC 2.5.1.29), encoded by HMPREF0990_RS04805.
- Farnesyl diphosphate + Isopentenyl diphosphate => Diphosphate + trans,trans,cis-Geranylgeranyl diphosphate in the cytoplasm. Farnesyltranstransferase (Trans, Trans, Cis-Geranylgeranyl Diphosphate-Generating) (EC 2.5.1.-), encoded by HMPREF0990_RS10605.

Genes: HMPREF0990_RS09635, HMPREF0990_RS04805, HMPREF0990_RS10605